choline degradation I in an organism or community that the file does not name
Subsystem of GCA_900200035.1 (dienerlab/2026_strain_course), a genome-scale metabolic model of an organism or community that the file does not name. It holds 4 reactions and 14 genes.

1. Choline:(PQQ) 1-oxidoreductase (rxn11935_c0), EC 1.1.99.1
   Choline + Pyrroloquinoline-quinone -> Betaine aldehyde + PQQH2  (cytosol)
   Genes: FZTC01000015_1_515

2. p-cumic alcohol:NAD+ oxidoreductase (rxn01867_c0), EC 1.2.1.8
   H2O + Betaine aldehyde + NAD -> 2 H+ + NADH + BET  (cytosol)
   Genes: FZTC01000010_1_132 or FZTC01000010_1_88 or FZTC01000012_1_65 or FZTC01000014_1_61 or FZTC01000014_1_76 or FZTC01000015_1_42 or FZTC01000015_1_515 or FZTC01000015_1_516 or FZTC01000017_1_115 or FZTC01000019_1_121 or FZTC01000019_1_164 or FZTC01000019_1_171 or FZTC01000019_1_464 or FZTC01000019_1_53
   KEGG R02565; MetaNetX MNXR96237

3. p-Cumic alcohol:NADP+ oxidoreductase (rxn01868_c0), EC 1.2.1.8
   H2O + Betaine aldehyde + NADP <-> 2 H+ + NADPH + BET  (cytosol)
   Genes: FZTC01000010_1_132 or FZTC01000010_1_88 or FZTC01000012_1_65 or FZTC01000014_1_61 or FZTC01000014_1_76 or FZTC01000015_1_42 or FZTC01000015_1_515 or FZTC01000015_1_516 or FZTC01000017_1_115 or FZTC01000019_1_121 or FZTC01000019_1_164 or FZTC01000019_1_171 or FZTC01000019_1_464 or FZTC01000019_1_53
   KEGG R02566; MetaNetX MNXR96238

4. Choline 1-oxidoreductase (rxn11931_c0), EC 1.1.99.1
   H2O + Betaine aldehyde + Pyrroloquinoline-quinone -> H+ + PQQH2 + BET  (cytosol)
   Genes: FZTC01000015_1_515